Glutamate metabolism in Enterococcus faecalis DAPTO 512
Subsystem of AGORA2 Enterococcus faecalis DAPTO 512, a genome-scale metabolic model of Enterococcus faecalis DAPTO 512, version 2.01. It holds 9 reactions and 12 genes.

reaction | equation | compartment | EC | gene rule | PMID
GLUHL: D-Glutamate hydro-lyase (cyclizing) | D-Glutamate <-> 5-Oxo-D-proline + Water | cytosol | - | WP_002369395.1 or HMPREF9492_RS12695 | -
GLUR: glutamate racemase | D-Glutamate <-> L-glutamate | cytosol | 5.1.1.3 | 749489.3.142.peg | -
ALATA_L: L-Alanine Transaminase | 2-Oxoglutarate + L-alanine <-> L-glutamate + Pyruvate | cytosol | 2.6.1.2 | 749489.3.1550.peg | -
G1PT: ATP:L-glutamate 1-phosphotransferase | ATP + L-glutamate + proton <-> ADP + L-Glutamyl 1-phosphate | cytosol | - | WP_002357094.1 or HMPREF9492_RS16490 | -
GLNS: Glutamine Synthetase | ATP + L-glutamate + Ammonium -> ADP + L-glutamine + proton + hydrogenphosphate | cytosol | 6.3.1.2 | 749489.3.2436_18.peg | -
GLUOX: L-Glutamate:NADP+ oxidoreductase (transaminating) | 2 L-glutamate + Nicotinamide adenine dinucleotide phosphate <-> 2-Oxoglutarate + L-glutamine + proton + Nicotinamide adenine dinucleotide phosphate - reduced | cytosol | 1.4.1.13 | (HMPREF9492_RS14410 or HMPREF9492_RS14510) and unknown gene | -
GLUDy: glutamate dehydrogenase (NADP) | L-glutamate + Water + Nicotinamide adenine dinucleotide phosphate <-> 2-Oxoglutarate + proton + Nicotinamide adenine dinucleotide phosphate - reduced + Ammonium | cytosol | 1.4.1.4 | 749489.3.1642_8.peg | -
GLUSx: glutamate synthase (NADH2) | 2-Oxoglutarate + L-glutamine + proton + Nicotinamide adenine dinucleotide - reduced -> 2 L-glutamate + Nicotinamide adenine dinucleotide | cytosol | 1.4.1.13 | 749489.3.2126_2.peg or 749489.3.2147_2.peg | -
P5CD: 1-pyrroline-5-carboxylate dehydrogenase | 1-Pyrroline-5-carboxylate + 2 Water + Nicotinamide adenine dinucleotide -> L-glutamate + proton + Nicotinamide adenine dinucleotide - reduced | cytosol | 1.5.1.12 | - | -

Genes: 749489.3.1550.peg, WP_002357094.1, HMPREF9492_RS16490, 749489.3.2436_18.peg, 749489.3.1642_8.peg, WP_002369395.1, HMPREF9492_RS12695, HMPREF9492_RS14410, HMPREF9492_RS14510, 749489.3.142.peg, 749489.3.2126_2.peg, 749489.3.2147_2.peg